One subsystem of C_acetobutylicum (DriesClose/Validation-PaRMMoSaHN), a genome-scale metabolic model of an organism or community that the file does not name: 3 reactions and 1 gene.

- ATP + D-Fructose -> H+ + ADP + D-fructose-6-phosphate in the cytosol. ATP:D-fructose 6-phosphotransferase (EC 2.7.1.4), encoded by BCPNCO_02355. KEGG R00760; MetaNetX MNXR106668.
- ATP + D-Fructose -> H+ + ADP + 6-O-phosphonato-beta-D-fructofuranose in the cytosol. ATP:D-fructose 6-phosphotransferase (EC 2.7.1.4), encoded by BCPNCO_02355.
- ATP + FRUCTOSE -> H+ + ADP + 6-O-phosphonato-beta-D-fructofuranose in the cytosol. ATP:D-fructose 6-phosphotransferase (EC 2.7.1.4), encoded by BCPNCO_02355.

Subsystem: D-sorbitol degradation I